Cardiolipin Biosynthesis CL(a-13:0/15:0/16:0/22:0) (SMP0232003)

Organism: Homo sapiens
Category: Metabolite Pathway / Metabolic

Description:
Cardiolipin (CL) is an important component of the inner mitochondrial membrane where it constitutes about 20% of the total lipid composition. It is essential for the optimal function of numerous enzymes that are involved in mitochondrial energy metabolism (Wikipedia). Cardiolipin biosynthesis occurs mainly in the mitochondria, but there also exists an alternative synthesis route for CDP-diacylglycerol that takes place in the endoplasmic reticulum. This second route may supplement this pathway. All membrane-localized enzymes are coloured dark green in the image. First, dihydroxyacetone phosphate (or glycerone phosphate) from glycolysis is used by the cytosolic enzyme glycerol-3-phosphate dehydrogenase [NAD(+)] to synthesize sn-glycerol 3-phosphate. Second, the mitochondrial outer membrane enzyme glycerol-3-phosphate acyltransferase esterifies an acyl-group to the sn-1 position of sn-glycerol 3-phosphate to form 1-acyl-sn-glycerol 3-phosphate (lysophosphatidic acid or LPA). Third, the enzyme 1-acyl-sn-glycerol-3-phosphate acyltransferase converts LPA into phosphatidic acid (PA or 1,2-diacyl-sn-glycerol 3-phosphate) by esterifying an acyl-group to the sn-2 position of the glycerol backbone. PA is then transferred to the inner mitochondrial membrane to continue cardiolipin synthesis. Fourth, magnesium-dependent phosphatidate cytidylyltransferase catalyzes the conversion of PA into CDP-diacylglycerol. Fifth, CDP-diacylglycerol--glycerol-3-phosphate 3-phosphatidyltransferase synthesizes phosphatidylglycerophosphate (PGP). Sixth, phosphatidylglycerophosphatase and protein-tyrosine phosphatase dephosphorylates PGP to form phosphatidylglycerol (PG). Last, cardiolipin synthase catalyzes the synthesis of cardiolipin by transferring a phosphatidyl group from a second CDP-diacylglycerol to PG. It requires a divalent metal cation cofactor.

Proteins:
Glycerol-3-phosphate dehydrogenase [NAD(+)], cytoplasmic (GPD1, P21695); 1-Acyl-sn-glycerol-3-phosphate acyltransferase epsilon (AGPAT5, Q9NUQ2); Phosphatidate cytidylyltransferase 2 (CDS2, O95674); CDP-diacylglycerol--glycerol-3-phosphate 3-phosphatidyltransferase, mitochondrial (PGS1, Q32NB8); Phosphatidylglycerophosphatase and protein-tyrosine phosphatase 1 (PTPMT1, Q8WUK0); Cardiolipin synthase (CRLS1, Q9UJA2); Glycerol-3-phosphate acyltransferase

Genes in the diagram:
GPAM

Metabolites:
Anteisotridecanoyl-CoA; CDP-DG(16:0/22:0); Coenzyme A; Cytidine monophosphate; Cytidine triphosphate; Dihydroxyacetone phosphate; Glycerol 3-phosphate; Hydrogen Ion; LysoPA(a-13:0/0:0); NAD; NADH; Pentadecanoyl-CoA; PG(16:0/16:0); Phosphate; Pyrophosphate; Water

Reactions among these elements:
1. Dihydroxyacetone phosphate + NADH => Glycerol 3-phosphate + NAD; catalyst: Glycerol-3-phosphate dehydrogenase [NAD(+)], cytoplasmic (GPD1)
2. Anteisotridecanoyl-CoA + Glycerol 3-phosphate => Coenzyme A + LysoPA(a-13:0/0:0); catalyst: Glycerol-3-phosphate acyltransferase (GPAM)

References:
PMID 16678169, PMID 21173190, PMID 22409430, PMID 18238778, PMID 16460752, PMID 24549054, PMID 7772607, PMID 14702039, PMID 17974005